One subsystem of Lactobacillus rhamnosus strain WQ2 (Tjmoutinho/Lactobacillus), a genome-scale metabolic model of Lacticaseibacillus rhamnosus: 8 reactions and 8 genes.
The model file names no subsystems; reactions are grouped by the subsystem or pathway that their identifiers have in BiGG, VMH, KEGG or MetaCyc, so a group may be only a fragment of its pathway.

1. (R)-Glycerate:NAD+ oxidoreductase, EC 1.1.1.60
   NAD + Glycerate <-> NADH + H+ + Tartronate semialdehyde  (cytosol)
   Genes: 47715_._249_._peg_._2899 or 47715_._249_._peg_._2899

2. (R)-Glycerate:NADP+ oxidoreductase, EC 1.1.1.60
   NADP + Glycerate <-> NADPH + H+ + Tartronate semialdehyde  (cytosol)
   Genes: 47715_._249_._peg_._2899 or 47715_._249_._peg_._2899

3. glycine synthase, EC 1.4.4.2, 1.8.1.4, 2.1.2.10
   NAD + Glycine + Tetrahydrofolate <-> NADH + CO2 + NH3 + 5-10-Methylenetetrahydrofolate  (cytosol)
   Genes: 47715_._249_._peg_._1402

4. 4-hydroxy-2-oxoglutarate glyoxylate-lyase (pyruvate-forming), EC 4.1.3.16, 4.1.3.42
   4-Hydroxy-2-oxoglutarate <-> Pyruvate + Glyoxalate  (cytosol)
   Genes: ((47715_._249_._peg_._2650 or 47715_._249_._peg_._2658) and 47715_._249_._peg_._2650) or 47715_._249_._peg_._2650

5. Glycolate:NADP+ oxidoreductase, EC 1.1.1.26, 1.1.1.79
   NADP + Glycolate <-> NADPH + Glyoxalate + H+  (cytosol)
   Genes: 47715_._249_._peg_._2834 and 47715_._249_._peg_._2834

6. Glycolate:NAD+ oxidoreductase, EC 1.1.1.26, 1.1.1.29, 1.1.99.14
   NAD + Glycolate <-> NADH + Glyoxalate + H+  (cytosol)
   Genes: (47715_._249_._peg_._2834 and 47715_._249_._peg_._2834) or 47715_._249_._peg_._2834

7. 2-Phosphoglycolate phosphohydrolase, EC 3.1.3.18
   H2O + 2-Phosphoglycolate -> Phosphate + Glycolate  (cytosol)
   Genes: 47715_._249_._peg_._292

8. hydroxypyruvate carboxy-lyase (glycolaldehyde-forming), EC 4.1.1.40
   H+ + Hydroxypyruvate <-> CO2 + Glycolaldehyde  (cytosol)
   Genes: 47715_._249_._peg_._803 or 47715_._249_._peg_._804

Subsystem: Glyoxylate and dicarboxylate metabolism